One subsystem of 1391726.3 (emmamglass/Bacterial_Pathogens_GENRE_Database), a genome-scale metabolic model of Helicobacter pylori 26695-1: 4 reactions and 5 genes.
The model file names no subsystems; reactions are grouped by the subsystem or pathway that their identifiers have in BiGG, VMH, KEGG or MetaCyc, so a group may be only a fragment of its pathway.
The model names genes by KEGG entries, such as cma:Cmaq_1977. These are probably homologs, not this organism's own genes.

1. Benzoyl phosphate phosphohydrolase, EC 3.6.1.7
   Benzoyl phosphate + H2O → Benzoate + Phosphate + H+  (cytosol)
   Genes: cma:Cmaq_1977

2. vanillin:NAD oxidoreductase, EC 1.2.1.67
   Vanillin + H2O + NAD ⇌ Vanillate + NADH + 2 H+  (cytosol)
   Genes: phr:C6569_00880

3. Acylamide aminohydrolase, EC 3.5.1.4
   Benzamide + H2O → NH3 + Benzoate  (cytosol)
   Genes: hpy:HP0294 or vei:Veis_0353

4. 4-Hydroxybenzoate Carboxy-Lyase (Phenol-Forming), EC 4.1.1.61
   4-Hydroxybenzoate + H+ → Phenol + CO2  (cytosol)
   Genes: hpy:HP1476

Subsystem: Aminobenzoate degradation